Pathway: Nucleotide metabolism - Clostridium thermosuccinogenes
KEGG pathway cthd01232
Organism: Clostridium thermosuccinogenes (Prokaryotes > Bacteria > Clostridia > Clostridium)
The steps and any description are KEGG's general ones. This genome's genes are matched to them by orthology.
Class: Pathway map

Guanine ribonucleotide biosynthesis, IMP => GDP,GTP (module M00050, partly present):
1. IMP => Xanthosine 5'-phosphate. IMP + NAD+ + H2O <=> Xanthosine 5'-phosphate + NADH + H+ (R01130, EC 1.1.1.205). Catalysed by IMP dehydrogenase: CDO33_17905.
2. Xanthosine 5'-phosphate => GMP. ATP + Xanthosine 5'-phosphate + Ammonia <=> AMP + Diphosphate + GMP (R01230, EC 6.3.5.2). Catalysed by GMP synthase (glutamine-hydrolysing): CDO33_14610. Alternatively: ATP + Xanthosine 5'-phosphate + L-Glutamine + H2O <=> AMP + Diphosphate + GMP + L-Glutamate (R01231, EC 6.3.5.2). Catalysed by GMP synthase (glutamine-hydrolysing): CDO33_14610.
3. GMP <=> GDP. ATP + GMP <=> ADP + GDP (R00332, EC 2.7.4.8). Catalysed by guanylate kinase: CDO33_05500.
4. GDP <=> GTP. Reaction R00330. No gene is listed for this step.

Pyrimidine deoxyribonucleotide biosynthesis, UDP => dTTP (module M00938, partly present):
1. UDP <=> dUDP. dUDP + Thioredoxin disulfide + H2O <=> Thioredoxin + UDP (R02018, EC 1.17.4.1). Catalysed by ribonucleoside-diphosphate reductase alpha chain: CDO33_08155.
2. dUDP <=> dUTP. Reaction R02331. No gene is listed for this step.
3. dUTP => dUMP. dUTP + H2O <=> dUMP + Diphosphate (R02100, EC 3.6.1.23). Catalysed by dUTP diphosphatase: CDO33_01110.
4. dUMP => dTMP. 5,10-Methylenetetrahydrofolate + dUMP + NADPH + H+ <=> Tetrahydrofolate + dTMP + NADP+ (R06613, EC 2.1.1.148). Catalysed by thymidylate synthase (FAD): thyX (CDO33_04405).
5. dTMP => dTDP. ATP + dTMP <=> ADP + dTDP (R02094, EC 2.7.4.9). Catalysed by dTMP kinase: CDO33_00950.
6. dTDP <=> dTTP. Reaction R02093. No gene is listed for this step.

Adenine ribonucleotide biosynthesis, IMP => ADP,ATP (module M00049, partly present):
1. IMP => N6-(1,2-Dicarboxyethyl)-AMP. GTP + IMP + L-Aspartate <=> GDP + Orthophosphate + N6-(1,2-Dicarboxyethyl)-AMP (R01135, EC 6.3.4.4). Catalysed by adenylosuccinate synthase: CDO33_05240.
2. N6-(1,2-Dicarboxyethyl)-AMP => AMP. N6-(1,2-Dicarboxyethyl)-AMP <=> Fumarate + AMP (R01083, EC 4.3.2.2). Catalysed by adenylosuccinate lyase: CDO33_08585.
3. AMP <=> ADP. ATP + AMP <=> 2 ADP (R00127, EC 2.7.4.3). Catalysed by adenylate kinase: CDO33_17715.
4. ADP <=> ATP. Reaction R00331. No gene is listed for this step.

Pyrimidine ribonucleotide biosynthesis, UMP => UDP/UTP,CDP/CTP (module M00052, partly present):
1. UMP <=> UDP. ATP + UMP <=> ADP + UDP (R00158, EC 2.7.4.22). Catalysed by uridylate kinase: CDO33_05910.
2. UDP <=> UTP. Reaction R00156. No gene is listed for this step.
3. UTP => CTP. ATP + UTP + Ammonia <=> ADP + Orthophosphate + CTP (R00571, EC 6.3.4.2). Catalysed by CTP synthase: CDO33_15765. Alternatively: ATP + UTP + L-Glutamine + H2O <=> ADP + Orthophosphate + CTP + L-Glutamate (R00573, EC 6.3.4.2). Catalysed by CTP synthase: CDO33_15765.
4. CTP <=> CDP. Reaction R00570. No gene is listed for this step.

Further reactions:
- ADP => dADP. dADP + Thioredoxin disulfide + H2O <=> Thioredoxin + ADP (R02017, EC 1.17.4.1). Catalysed by ribonucleoside-diphosphate reductase alpha chain: CDO33_08155.
- GDP => dGDP. dGDP + Thioredoxin disulfide + H2O <=> GDP + Thioredoxin (R02019, EC 1.17.4.1). Catalysed by ribonucleoside-diphosphate reductase alpha chain: CDO33_08155.
- CDP => dCDP. dCDP + Thioredoxin disulfide + H2O <=> Thioredoxin + CDP (R02024, EC 1.17.4.1). Catalysed by ribonucleoside-diphosphate reductase alpha chain: CDO33_08155.
- Adenosine => Inosine. Adenosine + H2O <=> Inosine + Ammonia (R01560, EC 3.5.4.4). Catalysed by purine-nucleoside/S-methyl-5'-thioadenosine phosphorylase / adenosine deaminase: CDO33_07595.
- Inosine <=> Hypoxanthine. Inosine + Orthophosphate <=> Hypoxanthine + alpha-D-Ribose 1-phosphate (R01863, EC 2.4.2.1). Catalysed by purine-nucleoside phosphorylase: CDO33_04540; purine-nucleoside/S-methyl-5'-thioadenosine phosphorylase / adenosine deaminase: CDO33_07595.
- Guanosine <=> Guanine. Guanosine + Orthophosphate <=> Guanine + alpha-D-Ribose 1-phosphate (R02147, EC 2.4.2.1). Catalysed by purine-nucleoside phosphorylase: CDO33_04540; purine-nucleoside/S-methyl-5'-thioadenosine phosphorylase / adenosine deaminase: CDO33_07595.
- Adenine <=> AMP. AMP + Diphosphate <=> Adenine + 5-Phospho-alpha-D-ribose 1-diphosphate (R00190, EC 2.4.2.7). Catalysed by adenine phosphoribosyltransferase: CDO33_05325.
- Adenine => Hypoxanthine. Adenine + H2O <=> Hypoxanthine + Ammonia (R01244, EC 3.5.4.2). Catalysed by adenine deaminase: ade (CDO33_18560).
- Hypoxanthine => IMP. IMP + Diphosphate <=> Hypoxanthine + 5-Phospho-alpha-D-ribose 1-diphosphate (R01132, EC 2.4.2.8). Catalysed by hypoxanthine phosphoribosyltransferase: hpt (CDO33_04670).
- dGTP => Deoxyguanosine. dGTP + H2O <=> Deoxyguanosine + Triphosphate (R01856, EC 3.1.5.1). Catalysed by dGTPase: CDO33_16435.
- dGMP => Deoxyguanosine. dGMP + H2O <=> Deoxyguanosine + Orthophosphate (R01968, EC 3.1.3.89). Catalysed by 5'-deoxynucleotidase: CDO33_16430.
- Deoxyguanosine <=> Guanine. Deoxyguanosine + Orthophosphate <=> Guanine + 2-Deoxy-D-ribose 1-phosphate (R01969, EC 2.4.2.1). Catalysed by purine-nucleoside phosphorylase: CDO33_04540.
- Guanine => GMP. GMP + Diphosphate <=> Guanine + 5-Phospho-alpha-D-ribose 1-diphosphate (R01229, EC 2.4.2.8). Catalysed by hypoxanthine phosphoribosyltransferase: hpt.
- dGMP <=> dGDP. ATP + dGMP <=> ADP + dGDP (R02090, EC 2.7.4.8). Catalysed by guanylate kinase: CDO33_05500.
- Uracil => UMP. UMP + Diphosphate <=> Uracil + 5-Phospho-alpha-D-ribose 1-diphosphate (R00966, EC 2.4.2.9). Catalysed by uracil phosphoribosyltransferase: CDO33_19245; pyrimidine operon attenuation protein / uracil phosphoribosyltransferase: CDO33_07615.
- Uridine => UMP. ATP + Uridine <=> ADP + UMP (R00964, EC 2.7.1.48). Catalysed by uridine kinase: CDO33_16110.
- Uridine => UMP. GTP + Uridine <=> GDP + UMP (R00968, EC 2.7.1.48). Catalysed by uridine kinase: CDO33_16110.
- Uridine <=> Uracil. Uridine + Orthophosphate <=> Uracil + alpha-D-Ribose 1-phosphate (R01876, EC 2.4.2.2). Catalysed by pyrimidine-nucleoside phosphorylase: deoA (CDO33_04560).
- Cytidine => CMP. ATP + Cytidine <=> ADP + CMP (R00513, EC 2.7.1.48). Catalysed by uridine kinase: CDO33_16110.
- CMP <=> CDP. ATP + CMP <=> ADP + CDP (R00512, EC 2.7.4.25). Catalysed by CMP/dCMP kinase: CDO33_07255.
- Cytidine => CMP. GTP + Cytidine <=> GDP + CMP (R00517, EC 2.7.1.48). Catalysed by uridine kinase: CDO33_16110.
- Cytidine => Uridine. Cytidine + H2O <=> Uridine + Ammonia (R01878, EC 3.5.4.5). Catalysed by cytidine deaminase: cdd (CDO33_08050).
- Cytidine <=> Cytosine. Cytidine + Orthophosphate <=> Cytosine + alpha-D-Ribose 1-phosphate (R02296, EC 2.4.2.2). Catalysed by pyrimidine-nucleoside phosphorylase: deoA.
- dCMP => dUMP. dCMP + H2O <=> dUMP + Ammonia (R01663, EC 3.5.4.12). Catalysed by dCMP deaminase: CDO33_19250.
- dUMP => dUDP. ATP + dUMP <=> ADP + dUDP (R02098, EC 2.7.4.9). Catalysed by dTMP kinase: CDO33_00950.
- dUMP => Deoxyuridine. dUMP + H2O <=> Deoxyuridine + Orthophosphate (R02102, EC 3.1.3.89). Catalysed by 5'-deoxynucleotidase: CDO33_16430.
- dCMP => Deoxycytidine. dCMP + H2O <=> Deoxycytidine + Orthophosphate (R01664, EC 3.1.3.89). Catalysed by 5'-deoxynucleotidase: CDO33_16430.
- dCMP <=> dCDP. ATP + dCMP <=> ADP + dCDP (R01665, EC 2.7.4.25). Catalysed by CMP/dCMP kinase: CDO33_07255.
- Deoxycytidine => Deoxyuridine. Deoxycytidine + H2O <=> Deoxyuridine + Ammonia (R02485, EC 3.5.4.5). Catalysed by cytidine deaminase: cdd.
- dCTP => dUTP. dCTP + H2O <=> dUTP + Ammonia (R02325, EC 3.5.4.13). Catalysed by dCTP deaminase: CDO33_18100.
- dTMP => Thymidine. dTMP + H2O <=> Thymidine + Orthophosphate (R01569, EC 3.1.3.89). Catalysed by 5'-deoxynucleotidase: CDO33_16430.
- Thymidine <=> Thymine. Thymidine + Orthophosphate <=> Thymine + 2-Deoxy-D-ribose 1-phosphate (R01570, EC 2.4.2.2). Catalysed by pyrimidine-nucleoside phosphorylase: deoA.
- dTTP => dTMP. dTTP + H2O <=> dTMP + Diphosphate (R11323, EC 3.6.1.9, 3.6.1.-). Catalysed by nucleoside triphosphate diphosphatase: CDO33_00300; nucleoside triphosphate pyrophosphatase: maf (CDO33_15430).
- Adenosine <=> Adenine. Adenosine + Orthophosphate <=> Adenine + alpha-D-Ribose 1-phosphate (R01561, EC 2.4.2.1). Catalysed by purine-nucleoside phosphorylase: CDO33_04540; purine-nucleoside/S-methyl-5'-thioadenosine phosphorylase / adenosine deaminase: CDO33_07595.
- Xanthine => Xanthosine 5'-phosphate. Xanthosine 5'-phosphate + Diphosphate <=> Xanthine + 5-Phospho-alpha-D-ribose 1-diphosphate (R02142, EC 2.4.2.8). Catalysed by hypoxanthine phosphoribosyltransferase: hpt.
- Xanthosine <=> Xanthine. Xanthosine + Orthophosphate <=> Xanthine + alpha-D-Ribose 1-phosphate (R02297, EC 2.4.2.1). Catalysed by purine-nucleoside phosphorylase: CDO33_04540.
- ATP => AMP. ATP + H2O <=> AMP + Diphosphate (R00087, EC 3.6.1.9). Catalysed by nucleoside triphosphate diphosphatase: CDO33_00300.
- ATP => dATP. ATP + Formate <=> dATP + CO2 + H2O (R11634, EC 1.1.98.6). Catalysed by ribonucleoside-triphosphate reductase (formate): nrdD (CDO33_16740).
- GTP => GMP. GTP + H2O <=> GMP + Diphosphate (R00426, EC 3.6.1.9). Catalysed by nucleoside triphosphate diphosphatase: CDO33_00300.
- GTP => dGTP. GTP + Formate <=> dGTP + CO2 + H2O (R11633, EC 1.1.98.6). Catalysed by ribonucleoside-triphosphate reductase (formate): nrdD.
- UTP => UMP. UTP + H2O <=> UMP + Diphosphate (R00662, EC 3.6.1.9, 3.6.1.-). Catalysed by nucleoside triphosphate diphosphatase: CDO33_00300; nucleoside triphosphate pyrophosphatase: maf.
- UTP => dUTP. UTP + Formate <=> dUTP + CO2 + H2O (R11635, EC 1.1.98.6). Catalysed by ribonucleoside-triphosphate reductase (formate): nrdD.
- CTP => CMP. CTP + H2O <=> CMP + Diphosphate (R00515, EC 3.6.1.9, 3.6.1.-). Catalysed by nucleoside triphosphate diphosphatase: CDO33_00300; nucleoside triphosphate pyrophosphatase: maf.
- CTP => dCTP. CTP + Formate <=> dCTP + CO2 + H2O (R11636, EC 1.1.98.6). Catalysed by ribonucleoside-triphosphate reductase (formate): nrdD.
- XTP => Xanthosine 5'-phosphate. XTP + H2O <=> Xanthosine 5'-phosphate + Diphosphate (R02720, EC 3.6.1.66). Catalysed by XTP/dITP diphosphohydrolase: CDO33_16550.
- dITP => 2'-Deoxyinosine 5'-phosphate. dITP + H2O <=> 2'-Deoxyinosine 5'-phosphate + Diphosphate (R03531, EC 3.6.1.66). Catalysed by XTP/dITP diphosphohydrolase: CDO33_16550.
- 2'-Deoxyinosine 5'-phosphate => Deoxyinosine. 2'-Deoxyinosine 5'-phosphate + H2O <=> Deoxyinosine + Orthophosphate (R12958, EC 3.1.3.89). Catalysed by 5'-deoxynucleotidase: CDO33_16430.
- Deoxyinosine <=> Hypoxanthine. Deoxyinosine + Orthophosphate <=> Hypoxanthine + 2-Deoxy-D-ribose 1-phosphate (R02748, EC 2.4.2.1). Catalysed by purine-nucleoside phosphorylase: CDO33_04540.
- dAMP <=> dADP. ATP + dAMP <=> ADP + dADP (R01547, EC 2.7.4.3). Catalysed by adenylate kinase: CDO33_17715.
- dAMP => Deoxyadenosine. dAMP + H2O <=> Deoxyadenosine + Orthophosphate (R02088, EC 3.1.3.89). Catalysed by 5'-deoxynucleotidase: CDO33_16430.
- Deoxyadenosine <=> Adenine. Deoxyadenosine + Orthophosphate <=> Adenine + 2-Deoxy-D-ribose 1-phosphate (R02557, EC 2.4.2.1). Catalysed by purine-nucleoside phosphorylase: CDO33_04540.
